Amino acids and related molecules in an organism or community that the file does not name
Subsystem of NP_bin_67_pep (JianfengLiu1/Biohydrogen_GEMs_iMeta), a genome-scale metabolic model of an organism or community that the file does not name. It holds 4 reactions and 4 genes.
The model file names no subsystems; reactions are grouped by the subsystem or pathway that their identifiers have in BiGG, VMH, KEGG or MetaCyc, so a group may be only a fragment of its pathway.

1. Imidazole glycerol 3 phosphate synthase (IG3PS_1), EC 2.4.2.-, 4.1.3.-
   L-Glutamine + 5-[(5-phospho-1-deoxyribulos-1-ylamino)methylideneamino]-1-(5-phosphoribosyl)imidazole-4-carboxamide => 5-Amino-1-(5-Phospho-D-ribosyl)imidazole-4-carboxamide + D-erythro-1-(Imidazol-4-yl)glycerol 3-phosphate + L-Glutamate + H+  (cytosol)
   Genes: NP_bin_67_GM000890
   Rhea 24793, 24794; KEGG R04558; MetaNetX MNXR100811

2. Ornithine transacetylase (ORNTAC_1), EC 2.3.1.35
   N2-Acetyl-L-ornithine + L-Glutamate <=> N-Acetyl-L-glutamate + L Ornithine  (cytosol)
   Genes: NP_bin_67_GM000859
   Rhea 15349, 15350; KEGG R02282; MetaNetX MNXR102221

3. Ornithine carbamoyltransferase (OCBT_1), EC 2.1.3.3
   Carbamoyl phosphate + L Ornithine <=> L-Citrulline + H+ + Phosphate  (cytosol)
   Genes: NP_bin_67_GM000764
   Rhea 19513, 19514; KEGG R01398; MetaNetX MNXR102137

4. Phosphoribosyl AMP cyclohydrolase (PRAMPC_1), EC 3.5.4.19
   H2O + 1-(5-Phosphoribosyl)-AMP => 1-(5-Phosphoribosyl)-5-[(5-phosphoribosylamino)methylideneamino]imidazole-4-carboxamide  (cytosol)
   Genes: NP_bin_67_GM000889
   Rhea 20049, 20050; KEGG R04037; MetaNetX MNXR103154